De Novo Triacylglycerol Biosynthesis TG(18:2(9Z,12Z)/20:4(5Z,8Z,11Z,14Z)/22:5(7Z,10Z,13Z,16Z,19Z)) (SMP0090812, PW091832)

Organism: Rattus norvegicus
Category: Metabolic

Description:
A triglyceride (TG, triacylglycerol, TAG, or triacylglyceride) is an ester derived from glycerol and three fatty acids. Triglycerides are the main constituents of body fat in humans and other animals, as well as vegetable fat. They are also present in the blood to enable the bidirectional transference of adipose fat and blood glucose from the liver, and are a major component of human skin oils (Wikipedia). De novo biosynthesis of triglycerides is also known as the phosphatidic acid pathway, and it is mainly associated with the liver and adipose tissue. All membrane-localized enzymes are coloured dark green in the image. First, dihydroxyacetone phosphate (or glycerone phosphate) from glycolysis is used by the cytosolic enzyme glycerol-3-phosphate dehydrogenase [NAD(+)] to synthesize sn-glycerol 3-phosphate. Second, the mitochondrial outer membrane enzyme glycerol-3-phosphate acyltransferase esterifies an acyl-group to the sn-1 position of sn-glycerol 3-phosphate to form 1-acyl-sn-glycerol 3-phosphate (lysophosphatidic acid or LPA). The next three steps are localized to the endoplasmic reticulum membrane. The enzyme 1-acyl-sn-glycerol-3-phosphate acyltransferase converts LPA into phosphatidic acid (1,2-diacyl-sn-glycerol 3-phosphate) by esterifying an acyl-group to the sn-2 position of the glycerol backbone. Next, magnesium-dependent phosphatidate phosphatase catalyzes the conversion of phosphatidic acid into diacylglycerol. Last, the enzyme diacylglycerol O-acyltransferase synthesizes triacylglycerol from diacylglycerol and a fatty acyl-CoA.

Proteins:
Glycerol-3-phosphate dehydrogenase [NAD(+)] (Gpd1l, D3ZAP9); Glycerol-3-phosphate acyltransferase 2, mitochondrial (Gpat2, D3ZI76); 1-acylglycerol-3-phosphate O-acyltransferase 1; Lipin 2; Diacylglycerol O-acyltransferase 1 (Dgat1, Q9ERM3)

Metabolites:
Arachidonyl-CoA; Clupanodonoyl-CoA; Coenzyme A; DG(18:2(9Z,12Z)/20:4(5Z,8Z,11Z,14Z)/0:0); Dihydroxyacetone phosphate; Glycerol 3-phosphate; Hydrogen Ion; LPA(18:2(9Z,12Z)/0:0); Linoleoyl-CoA; NAD; NADH; PA(18:2(9Z,12Z)/20:4(5Z,8Z,11Z,14Z)); Phosphate; TG(18:2(9Z,12Z)/20:4(5Z,8Z,11Z,14Z)/22:5(7Z,10Z,13Z,16Z,19Z)); Water

Reactions and transport:
1. NADH + Dihydroxyacetone phosphate + Hydrogen Ion => NAD + Glycerol 3-phosphate; enzyme: Glycerol-3-phosphate dehydrogenase [NAD(+)], cytoplasmic (Gpd1l)
2. Linoleoyl-CoA + Glycerol 3-phosphate => Coenzyme A + LPA(18:2(9Z,12Z)/0:0); enzyme: Glycerol-3-phosphate acyltransferase 2, mitochondrial (Gpat2)
3. Transport: LPA(18:2(9Z,12Z)/0:0) [Mitochondrial Outer Membrane] => LPA(18:2(9Z,12Z)/0:0) [Endoplasmic Reticulum Membrane]
4. Arachidonyl-CoA + LPA(18:2(9Z,12Z)/0:0) => Coenzyme A + PA(18:2(9Z,12Z)/20:4(5Z,8Z,11Z,14Z)); enzyme: 1-acylglycerol-3-phosphate O-acyltransferase 1
5. Water + PA(18:2(9Z,12Z)/20:4(5Z,8Z,11Z,14Z)) => DG(18:2(9Z,12Z)/20:4(5Z,8Z,11Z,14Z)/0:0) + Phosphate; enzyme: Lipin 2
6. Clupanodonoyl-CoA + DG(18:2(9Z,12Z)/20:4(5Z,8Z,11Z,14Z)/0:0) => Coenzyme A + TG(18:2(9Z,12Z)/20:4(5Z,8Z,11Z,14Z)/22:5(7Z,10Z,13Z,16Z,19Z)); enzyme: Diacylglycerol O-acyltransferase (Dgat1)

Linked pathways:
Glycolysis via Dihydroxyacetone phosphate